AGORA2 Staphylococcus epidermidis NIHLM095: Glyoxylate and dicarboxylate metabolism
Organism: Staphylococcus epidermidis NIHLM095
8 reactions and 16 genes.

- 2-Hydroxy-3-oxoadipate + CO2 <=> 2-Oxoglutarate + glyoxylate + H+ in the cytosol. 2-Hydroxy-3-oxoadipate glyoxylate-lyase (carboxylating), encoded by HMPREF9995_RS01430.
- Oxidized ferredoxin + 2 L-glutamate <=> 2-Oxoglutarate + Reduced ferredoxin + L-glutamine in the cytosol. glu-L[c]:ferredoxin oxidoreductase (transaminating) (EC 1.4.7.1), encoded by 979199.3.127_5.peg.
- glyoxylate + H2O + NAD+ => 2 H+ + NADH + oxalate(2-) in the cytosol. Glyoxylate Oxidase, encoded by WP_001831598.1 or WP_002474841.1 or HMPREF9995_RS09365 or WP_002468098.1 or HMPREF9995_RS10855 or WP_002494223.1.
- CoA + glyoxylate + NADP+ <=> NADPH + oxalyl-CoA in the cytosol. Glyoxylate:NADP+ oxidoreductase (CoA-oxalylating), encoded by WP_033862706.1.
- glyoxylate + H+ + NADH => glycolate + NAD+ in the cytosol. Glycolate dehydrogenase (NAD) (EC 1.1.1.26), encoded by ((HMPREF9995_RS02240 or HMPREF9995_RS03050) and (HMPREF9995_RS02240 or HMPREF9995_RS03050)) or (HMPREF9995_RS02240 or HMPREF9995_RS03050) or WP_002477137.1.
- glyoxylate + H+ + NADPH => glycolate + NADP+ in the cytosol. Glycolate Dehydrogenase (NADP) (EC 1.1.1.79), encoded by (HMPREF9995_RS02240 or HMPREF9995_RS03050) and (HMPREF9995_RS02240 or HMPREF9995_RS03050).
- Formate + NAD+ => CO2 + NADH in the cytosol. Formate Dehydrogenase (EC 1.2.1.2), encoded by HMPREF9995_RS09670 or HMPREF9995_RS09675.
- 2-phosphonatoglycolate(3-) + H2O => glycolate + phosphate in the cytosol. Phosphoglycolate Phosphatase (EC 3.1.3.18), encoded by HMPREF9995_RS01225 or EQW00_RS11025.

Genes: HMPREF9995_RS01430, HMPREF9995_RS09670, HMPREF9995_RS09675, 979199.3.127_5.peg, WP_001831598.1, WP_002474841.1, HMPREF9995_RS09365, WP_002468098.1, HMPREF9995_RS10855, WP_002494223.1, WP_033862706.1, HMPREF9995_RS02240, HMPREF9995_RS03050, WP_002477137.1, HMPREF9995_RS01225, EQW00_RS11025